A KEGG organism pathway
Organism: Methanosarcina barkeri 227 (Prokaryotes > Archaea > Methanobacteriota > Methanosarcina)
Derived from the reference map by orthology, which does not show that the pathway is active here.

Reaction sequence 1
(1) 2-Oxoglutarate + Acetyl-CoA => (R)-2-Hydroxybutane-1,2,4-tricarboxylate. Acetyl-CoA + H2O + 2-Oxoglutarate <=> (R)-2-Hydroxybutane-1,2,4-tricarboxylate + CoA (R00271, EC 2.3.3.14). Catalysed by methanogen homocitrate synthase: MSBR2_0170.
(2) (R)-2-Hydroxybutane-1,2,4-tricarboxylate => (Z)-But-1-ene-1,2,4-tricarboxylate. (R)-2-Hydroxybutane-1,2,4-tricarboxylate <=> (Z)-But-1-ene-1,2,4-tricarboxylate + H2O (R03444, EC 4.2.1.114). Catalysed by methanogen homoaconitase large subunit: MSBR2_1672; methanogen homoaconitase small subunit: MSBR2_1054, MSBR2_2666.
(3) (Z)-But-1-ene-1,2,4-tricarboxylate => Homoisocitrate. Homoisocitrate <=> (Z)-But-1-ene-1,2,4-tricarboxylate + H2O (R04371, EC 4.2.1.114). Catalysed by methanogen homoaconitase large subunit: MSBR2_1672; methanogen homoaconitase small subunit: MSBR2_1054, MSBR2_2666.
Alternative to steps 2-3: (R)-2-Hydroxybutane-1,2,4-tricarboxylate <=> Homoisocitrate (R09720, EC 4.2.1.114). Catalysed by methanogen homoaconitase large subunit: MSBR2_1672; methanogen homoaconitase small subunit: MSBR2_1054, MSBR2_2666.
(4) Homoisocitrate => 2-Oxoadipate. Homoisocitrate + NAD+ <=> 2-Oxoadipate + CO2 + NADH + H+ (R01934, EC 1.1.1.87). Catalysed by methanogen homoisocitrate dehydrogenase: MSBR2_2662.
(5) 2-Oxoadipate + Acetyl-CoA => (R)-(Homo)2-citrate. 2-Oxoadipate + Acetyl-CoA + H2O <=> (R)-(Homo)2-citrate + CoA (R08331, EC 2.3.3.-). Catalysed by methanogen homocitrate synthase: MSBR2_0170.
(6) (R)-(Homo)2-citrate => cis-(Homo)2-aconitate. (R)-(Homo)2-citrate <=> cis-(Homo)2-aconitate + H2O (R10392, EC 4.2.1.114). Catalysed by methanogen homoaconitase large subunit: MSBR2_1672; methanogen homoaconitase small subunit: MSBR2_1054, MSBR2_2666.
(7) cis-(Homo)2-aconitate => (-)-threo-Iso(homo)2-citrate. cis-(Homo)2-aconitate + H2O <=> (-)-threo-Iso(homo)2-citrate (R10393, EC 4.2.1.114). Catalysed by methanogen homoaconitase large subunit: MSBR2_1672; methanogen homoaconitase small subunit: MSBR2_1054, MSBR2_2666.
Alternative to steps 6-7: (R)-(Homo)2-citrate <=> (-)-threo-Iso(homo)2-citrate (R10391, EC 4.2.1.114). Catalysed by methanogen homoaconitase large subunit: MSBR2_1672; methanogen homoaconitase small subunit: MSBR2_1054, MSBR2_2666.
(8) (-)-threo-Iso(homo)2-citrate => 2-Oxopimelate. (-)-threo-Iso(homo)2-citrate + NAD+ <=> 2-Oxopimelate + CO2 + NADH + H+ (R08214, EC 1.1.1.-). Catalysed by methanogen homoisocitrate dehydrogenase: MSBR2_2662.
(9) 2-Oxopimelate + Acetyl-CoA => (R)-(Homo)3-citrate. 2-Oxopimelate + Acetyl-CoA + H2O <=> (R)-(Homo)3-citrate + CoA (R08332, EC 2.3.3.-). Catalysed by methanogen homocitrate synthase: MSBR2_0170.
(10) (R)-(Homo)3-citrate => cis-(Homo)3-aconitate. (R)-(Homo)3-citrate <=> cis-(Homo)3-aconitate + H2O (R10395, EC 4.2.1.114). Catalysed by methanogen homoaconitase large subunit: MSBR2_1672; methanogen homoaconitase small subunit: MSBR2_1054, MSBR2_2666.
(11) cis-(Homo)3-aconitate => (-)-threo-Iso(homo)3-citrate. cis-(Homo)3-aconitate + H2O <=> (-)-threo-Iso(homo)3-citrate (R10396, EC 4.2.1.114). Catalysed by methanogen homoaconitase large subunit: MSBR2_1672; methanogen homoaconitase small subunit: MSBR2_1054, MSBR2_2666.
Alternative to steps 10-11: (R)-(Homo)3-citrate <=> (-)-threo-Iso(homo)3-citrate (R10394, EC 4.2.1.114). Catalysed by methanogen homoaconitase large subunit: MSBR2_1672; methanogen homoaconitase small subunit: MSBR2_1054, MSBR2_2666.
(12) (-)-threo-Iso(homo)3-citrate => 2-Oxosuberate. (-)-threo-Iso(homo)3-citrate + NAD+ <=> 2-Oxosuberate + CO2 + NADH + H+ (R08215, EC 1.1.1.-). Catalysed by methanogen homoisocitrate dehydrogenase: MSBR2_2662.

Reaction sequence 2
(1) Pyruvate => (S)-2-Acetolactate. (S)-2-Acetolactate + CO2 <=> 2 Pyruvate (R00226, EC 2.2.1.6). Catalysed by acetolactate synthase I/II/III large subunit: MSBR2_0187, MSBR2_0655, MSBR2_1757, MSBR2_2700; acetolactate synthase I/III small subunit: MSBR2_2699.
(2) (S)-2-Acetolactate <=> 3-Hydroxy-3-methyl-2-oxobutanoic acid (R05071, EC 1.1.1.86). Catalysed by ketol-acid reductoisomerase: MSBR2_2698.
(3) 3-Hydroxy-3-methyl-2-oxobutanoic acid => (R)-2,3-Dihydroxy-3-methylbutanoate. (R)-2,3-Dihydroxy-3-methylbutanoate + NADP+ <=> 3-Hydroxy-3-methyl-2-oxobutanoic acid + NADPH + H+ (R04440, EC 1.1.1.86). Catalysed by ketol-acid reductoisomerase: MSBR2_2698.
Alternative to steps 2-3: (S)-2-Acetolactate => (R)-2,3-Dihydroxy-3-methylbutanoate. (R)-2,3-Dihydroxy-3-methylbutanoate + NADP+ <=> (S)-2-Acetolactate + NADPH + H+ (R04439, EC 1.1.1.86). Catalysed by ketol-acid reductoisomerase: MSBR2_2698.
(4) (R)-2,3-Dihydroxy-3-methylbutanoate => 3-Methyl-2-oxobutanoic acid. (R)-2,3-Dihydroxy-3-methylbutanoate <=> 3-Methyl-2-oxobutanoic acid + H2O (R04441, EC 4.2.1.9). Catalysed by dihydroxy-acid dehydratase: MSBR2_1068, MSBR2_2403.
(5) 3-Methyl-2-oxobutanoic acid <=> L-Valine. L-Valine + 2-Oxoglutarate <=> 3-Methyl-2-oxobutanoic acid + L-Glutamate (R01214, EC 2.6.1.42). Catalysed by branched-chain amino acid aminotransferase: MSBR2_3100.
(6) New starting compound: 2-Oxobutanoate => (S)-2-Aceto-2-hydroxybutanoate. Pyruvate + 2-Oxobutanoate <=> (S)-2-Aceto-2-hydroxybutanoate + CO2 (R08648, EC 2.2.1.6). Catalysed by acetolactate synthase I/II/III large subunit: MSBR2_0187, MSBR2_0655, MSBR2_1757, MSBR2_2700; acetolactate synthase I/III small subunit: MSBR2_2699.
(7) (S)-2-Aceto-2-hydroxybutanoate <=> (R)-3-Hydroxy-3-methyl-2-oxopentanoate (R05069, EC 1.1.1.86). Catalysed by ketol-acid reductoisomerase: MSBR2_2698.
(8) (R)-3-Hydroxy-3-methyl-2-oxopentanoate => (R)-2,3-Dihydroxy-3-methylpentanoate. (R)-2,3-Dihydroxy-3-methylpentanoate + NADP+ <=> (R)-3-Hydroxy-3-methyl-2-oxopentanoate + NADPH + H+ (R05068, EC 1.1.1.86). Catalysed by ketol-acid reductoisomerase: MSBR2_2698.
(9) (R)-2,3-Dihydroxy-3-methylpentanoate => (S)-3-Methyl-2-oxopentanoic acid. (R)-2,3-Dihydroxy-3-methylpentanoate <=> (S)-3-Methyl-2-oxopentanoic acid + H2O (R05070, EC 4.2.1.9). Catalysed by dihydroxy-acid dehydratase: MSBR2_1068, MSBR2_2403.
(10) (S)-3-Methyl-2-oxopentanoic acid <=> L-Isoleucine. L-Isoleucine + 2-Oxoglutarate <=> (S)-3-Methyl-2-oxopentanoic acid + L-Glutamate (R02199, EC 2.6.1.42). Catalysed by branched-chain amino acid aminotransferase: MSBR2_3100.

Reaction sequence 3
(1) L-Glutamate => N-Acetyl-L-glutamate. Acetyl-CoA + L-Glutamate <=> CoA + N-Acetyl-L-glutamate (R00259, EC 2.3.1.1). Catalysed by amino-acid N-acetyltransferase: MSBR2_2059, MSBR2_3110; glutamate N-acetyltransferase / amino-acid N-acetyltransferase: MSBR2_2476.
(2) N-Acetyl-L-glutamate => N-Acetyl-L-glutamate 5-phosphate. ATP + N-Acetyl-L-glutamate <=> ADP + N-Acetyl-L-glutamate 5-phosphate (R02649, EC 2.7.2.8). Catalysed by acetylglutamate kinase: MSBR2_3340.
(3) N-Acetyl-L-glutamate 5-phosphate => N-Acetyl-L-glutamate 5-semialdehyde. N-Acetyl-L-glutamate 5-semialdehyde + Orthophosphate + NADP+ <=> N-Acetyl-L-glutamate 5-phosphate + NADPH + H+ (R03443, EC 1.2.1.38). Catalysed by N-acetyl-gamma-glutamyl-phosphate reductase: MSBR2_2478.
(4) N-Acetyl-L-glutamate 5-semialdehyde => N-Acetylornithine. N-Acetylornithine + 2-Oxoglutarate <=> N-Acetyl-L-glutamate 5-semialdehyde + L-Glutamate (R02283, EC 2.6.1.11). Catalysed by acetylornithine/N-succinyldiaminopimelate aminotransferase: MSBR2_0538, MSBR2_2256.
(5) N-Acetylornithine => L-Ornithine. N-Acetylornithine + L-Glutamate <=> L-Ornithine + N-Acetyl-L-glutamate (R02282, EC 2.3.1.35). Catalysed by glutamate N-acetyltransferase / amino-acid N-acetyltransferase: MSBR2_2476.

Reaction sequence 4
(1) Oxaloacetate + Acetyl-CoA => Citrate. Citrate + CoA <=> Acetyl-CoA + H2O + Oxaloacetate (R00351, EC 2.3.3.1, 2.3.3.3). Catalysed by citrate synthase: MSBR2_2049; citrate (Re)-synthase: MSBR2_3146.
(2) Citrate => Isocitrate. Citrate <=> cis-Aconitate + H2O (R01325, EC 4.2.1.3). Catalysed by aconitate hydratase: MSBR2_2048. Then: Isocitrate <=> cis-Aconitate + H2O (R01900, EC 4.2.1.3). Catalysed by aconitate hydratase: MSBR2_2048. Alternatively: Citrate <=> Isocitrate (R01324, EC 4.2.1.3). Catalysed by aconitate hydratase: MSBR2_2048.
(3) Isocitrate => 2-Oxoglutarate. Isocitrate + NAD+ <=> 2-Oxoglutarate + CO2 + NADH + H+ (R00709, EC 1.1.1.41). Catalysed by isocitrate dehydrogenase (NAD+): MSBR2_3145.

Reaction sequence 5
(1) Pyruvate => (R)-2-Methylmalate. Acetyl-CoA + Pyruvate + H2O <=> (R)-2-Methylmalate + CoA (R07399, EC 2.3.3.21). Catalysed by (R)-citramalate synthase: MSBR2_2701.
(2) (R)-2-Methylmalate => 2-Methylmaleate. (R)-2-Methylmalate <=> 2-Methylmaleate + H2O (R03896, EC 4.2.1.35). Catalysed by 3-isopropylmalate/(R)-2-methylmalate dehydratase large subunit: MSBR2_0141; 3-isopropylmalate/(R)-2-methylmalate dehydratase small subunit: MSBR2_2152.
(3) 2-Methylmaleate => D-erythro-3-Methylmalate. 2-Methylmaleate + H2O <=> D-erythro-3-Methylmalate (R03898, EC 4.2.1.35). Catalysed by 3-isopropylmalate/(R)-2-methylmalate dehydratase large subunit: MSBR2_0141; 3-isopropylmalate/(R)-2-methylmalate dehydratase small subunit: MSBR2_2152.
(4) D-erythro-3-Methylmalate => 2-Oxobutanoate. 2-Oxobutanoate + CO2 + NADH + H+ <=> D-erythro-3-Methylmalate + NAD+ (R00994, EC 1.1.1.85). Catalysed by 3-isopropylmalate dehydrogenase: MSBR2_2153.

Reaction sequence 6
(1) 3-Methyl-2-oxobutanoic acid + Acetyl-CoA => alpha-Isopropylmalate. alpha-Isopropylmalate + CoA <=> Acetyl-CoA + 3-Methyl-2-oxobutanoic acid + H2O (R01213, EC 2.3.3.13). Catalysed by 2-isopropylmalate synthase: MSBR2_0061.
(2) alpha-Isopropylmalate => (2R,3S)-3-Isopropylmalate. alpha-Isopropylmalate <=> 2-Isopropylmaleate + H2O (R03968, EC 4.2.1.33). Catalysed by 3-isopropylmalate/(R)-2-methylmalate dehydratase large subunit: MSBR2_0141; 3-isopropylmalate/(R)-2-methylmalate dehydratase small subunit: MSBR2_2152. Then: (2R,3S)-3-Isopropylmalate <=> 2-Isopropylmaleate + H2O (R04001, EC 4.2.1.33). Catalysed by 3-isopropylmalate/(R)-2-methylmalate dehydratase large subunit: MSBR2_0141; 3-isopropylmalate/(R)-2-methylmalate dehydratase small subunit: MSBR2_2152.
(3) (2R,3S)-3-Isopropylmalate => 4-Methyl-2-oxopentanoate. (2R,3S)-3-Isopropylmalate + NAD+ <=> (2S)-2-Isopropyl-3-oxosuccinate + NADH + H+ (R04426, EC 1.1.1.85). Catalysed by 3-isopropylmalate dehydrogenase: MSBR2_2153. Then: 4-Methyl-2-oxopentanoate + CO2 <=> (2S)-2-Isopropyl-3-oxosuccinate (R01652). Non-enzymatic.

Further reactions
L-Aspartate => 4-Phospho-L-aspartate. ATP + L-Aspartate <=> ADP + 4-Phospho-L-aspartate (R00480, EC 2.7.2.4). Catalysed by aspartate kinase: MSBR2_2245.
4-Phospho-L-aspartate => L-Aspartate 4-semialdehyde. L-Aspartate 4-semialdehyde + Orthophosphate + NADP+ <=> 4-Phospho-L-aspartate + NADPH + H+ (R02291, EC 1.2.1.11). Catalysed by aspartate-semialdehyde dehydrogenase: MSBR2_2094.
Links 2-Oxoglutarate + L-Phenylalanine and L-Glutamate + Phenylpyruvate. L-Phenylalanine + 2-Oxoglutarate <=> Phenylpyruvate + L-Glutamate (R00694, EC 2.6.1.1). Catalysed by aspartate aminotransferase: MSBR2_1305, MSBR2_2390.
Links 2-Oxoglutarate + L-Tyrosine and L-Glutamate + 3-(4-Hydroxyphenyl)pyruvate. L-Tyrosine + 2-Oxoglutarate <=> 3-(4-Hydroxyphenyl)pyruvate + L-Glutamate (R00734, EC 2.6.1.1). Catalysed by aspartate aminotransferase: MSBR2_1305, MSBR2_2390.
2-Oxoglutarate => Succinyl-CoA. 2 Reduced ferredoxin + Succinyl-CoA + CO2 + 2 H+ <=> 2 Oxidized ferredoxin + 2-Oxoglutarate + CoA (R01197, EC 1.2.7.11, 1.2.7.3). Catalysed by 2-oxoglutarate/2-oxoacid ferredoxin oxidoreductase subunit alpha: MSBR2_0193; 2-oxoglutarate/2-oxoacid ferredoxin oxidoreductase subunit beta: MSBR2_0194.
Homoisocitrate => Oxaloglutarate. Homoisocitrate + NAD+ <=> Oxaloglutarate + NADH + H+ (R04862, EC 1.1.1.87). Catalysed by methanogen homoisocitrate dehydrogenase: MSBR2_2662.
Oxaloglutarate => 2-Oxoadipate. Oxaloglutarate <=> 2-Oxoadipate + CO2 (R01936, EC 1.1.1.87). Catalysed by methanogen homoisocitrate dehydrogenase: MSBR2_2662.
Pyruvate => Acetyl-CoA. 2 Reduced ferredoxin + Acetyl-CoA + CO2 + 2 H+ <=> 2 Oxidized ferredoxin + Pyruvate + CoA (R01196, EC 1.2.7.1, 1.2.7.11). Catalysed by pyruvate ferredoxin oxidoreductase alpha subunit: MSBR2_3446; pyruvate ferredoxin oxidoreductase beta subunit: MSBR2_0816, MSBR2_3447; pyruvate ferredoxin oxidoreductase delta subunit: MSBR2_3445; pyruvate ferredoxin oxidoreductase gamma subunit: MSBR2_3444; 2-oxoglutarate/2-oxoacid ferredoxin oxidoreductase subunit alpha: MSBR2_0193; 2-oxoglutarate/2-oxoacid ferredoxin oxidoreductase subunit beta: MSBR2_0194.
(S)-2-Acetolactate => (R)-Acetoin. (S)-2-Acetolactate <=> (R)-Acetoin + CO2 (R02948, EC 4.1.1.5). Catalysed by acetolactate decarboxylase: MSBR2_0928.
3-Methyl-2-oxobutanoic acid => 2-Methylpropanoyl-CoA. 3-Methyl-2-oxobutanoic acid + CoA + 2 Oxidized ferredoxin <=> 2-Methylpropanoyl-CoA + CO2 + 2 Reduced ferredoxin + H+ (R07160, EC 1.2.7.7). Catalysed by 2-oxoisovalerate ferredoxin oxidoreductase alpha subunit: MSBR2_0148; 2-oxoisovalerate ferredoxin oxidoreductase beta subunit: MSBR2_0149; 2-oxoisovalerate ferredoxin oxidoreductase delta subunit: MSBR2_0147.
2-Oxobutanoate => Propanoyl-CoA. 2 Oxidized ferredoxin + 2-Oxobutanoate + CoA <=> 2 Reduced ferredoxin + Propanoyl-CoA + CO2 + 2 H+ (R01199, EC 1.2.7.1). Catalysed by pyruvate ferredoxin oxidoreductase alpha subunit: MSBR2_3446; pyruvate ferredoxin oxidoreductase beta subunit: MSBR2_0816, MSBR2_3447; pyruvate ferredoxin oxidoreductase delta subunit: MSBR2_3445; pyruvate ferredoxin oxidoreductase gamma subunit: MSBR2_3444.
2-Oxobutanoate <=> (S)-2-Aminobutanoate. (S)-2-Aminobutanoate + 2-Oxoglutarate <=> 2-Oxobutanoate + L-Glutamate (R10991, EC 2.6.1.42). Catalysed by branched-chain amino acid aminotransferase: MSBR2_3100.
(S)-3-Methyl-2-oxopentanoic acid => (S)-2-Methylbutanoyl-CoA. (S)-3-Methyl-2-oxopentanoic acid + CoA + 2 Oxidized ferredoxin <=> (S)-2-Methylbutanoyl-CoA + CO2 + 2 Reduced ferredoxin + H+ (R08567, EC 1.2.7.7). Catalysed by 2-oxoisovalerate ferredoxin oxidoreductase alpha subunit: MSBR2_0148; 2-oxoisovalerate ferredoxin oxidoreductase beta subunit: MSBR2_0149; 2-oxoisovalerate ferredoxin oxidoreductase delta subunit: MSBR2_0147.
Oxaloacetate <=> L-Aspartate. L-Aspartate + 2-Oxoglutarate <=> Oxaloacetate + L-Glutamate (R00355, EC 2.6.1.1). Catalysed by aspartate aminotransferase: MSBR2_1305, MSBR2_2390.
alpha-Isopropylmalate => (2R,3S)-3-Isopropylmalate. (2R,3S)-3-Isopropylmalate <=> alpha-Isopropylmalate (R10170, EC 4.2.1.33). Catalysed by 3-isopropylmalate/(R)-2-methylmalate dehydratase large subunit: MSBR2_0141; 3-isopropylmalate/(R)-2-methylmalate dehydratase small subunit: MSBR2_2152.
(2R,3S)-3-Isopropylmalate => 4-Methyl-2-oxopentanoate. (2R,3S)-3-Isopropylmalate + NAD+ <=> 4-Methyl-2-oxopentanoate + CO2 + NADH + H+ (R10052, EC 1.1.1.85). Catalysed by 3-isopropylmalate dehydrogenase: MSBR2_2153.
4-Methyl-2-oxopentanoate <=> L-Leucine. L-Leucine + 2-Oxoglutarate <=> 4-Methyl-2-oxopentanoate + L-Glutamate (R01090, EC 2.6.1.42). Catalysed by branched-chain amino acid aminotransferase: MSBR2_3100.
4-Methyl-2-oxopentanoate => 3-Methylbutanoyl-CoA. 4-Methyl-2-oxopentanoate + CoA + 2 Oxidized ferredoxin <=> 3-Methylbutanoyl-CoA + CO2 + 2 Reduced ferredoxin + H+ (R08566, EC 1.2.7.7). Catalysed by 2-oxoisovalerate ferredoxin oxidoreductase alpha subunit: MSBR2_0148; 2-oxoisovalerate ferredoxin oxidoreductase beta subunit: MSBR2_0149; 2-oxoisovalerate ferredoxin oxidoreductase delta subunit: MSBR2_0147.
2-(2'-Methylthio)ethylmalic acid <=> 3-(2'-Methylthio)ethylmalic acid (R08620, EC 4.2.1.170). Catalysed by 3-isopropylmalate/(R)-2-methylmalate dehydratase large subunit: MSBR2_0141.
Links 2-Oxo-5-methylthiopentanoic acid and Homomethionine. 2-Oxo-5-methylthiopentanoic acid + L-Amino acid <=> Homomethionine + 2-Oxo acid (R08622, EC 2.6.1.-). Catalysed by branched-chain amino acid aminotransferase: MSBR2_3100.
2-(3'-Methylthio)propylmalic acid <=> 3-(3'-Methylthio)propylmalic acid (R08624, EC 4.2.1.170). Catalysed by 3-isopropylmalate/(R)-2-methylmalate dehydratase large subunit: MSBR2_0141.
Links 2-Oxo-6-methylthiohexanoic acid and Dihomomethionine. 2-Oxo-6-methylthiohexanoic acid + L-Amino acid <=> Dihomomethionine + 2-Oxo acid (R08626, EC 2.6.1.-). Catalysed by branched-chain amino acid aminotransferase: MSBR2_3100.
2-(4'-Methylthio)butylmalic acid <=> 3-(4'-Methylthio)butylmalic acid (R08628, EC 4.2.1.170). Catalysed by 3-isopropylmalate/(R)-2-methylmalate dehydratase large subunit: MSBR2_0141.
2-(5'-Methylthio)pentylmalic acid <=> 3-(5'-Methylthio)pentylmalic acid (R08634, EC 4.2.1.170). Catalysed by 3-isopropylmalate/(R)-2-methylmalate dehydratase large subunit: MSBR2_0141.
2-(6'-Methylthio)hexylmalic acid <=> 3-(6'-Methylthio)hexylmalic acid (R08641, EC 4.2.1.170). Catalysed by 3-isopropylmalate/(R)-2-methylmalate dehydratase large subunit: MSBR2_0141.
2-(7'-Methylthio)heptylmalic acid <=> 3-(7'-Methylthio)heptylmalic acid (R08645, EC 4.2.1.170). Catalysed by 3-isopropylmalate/(R)-2-methylmalate dehydratase large subunit: MSBR2_0141.

The pathway described above: 2-Oxocarboxylic acid metabolism - Methanosarcina barkeri 227
KEGG pathway mbar01210
Class: Pathway map

2-Oxocarboxylic acids, also called 2-oxo acids and alpha-keto acids, are the most elementary set of metabolites that includes pyruvate (2-oxopropanoate), 2-oxobutanoate, oxaloacetate (2-oxosuccinate) and 2-oxoglutarate. This diagram illustrates the architecture of chain extension and modification reaction modules for 2-oxocarboxylic acids. The chain extension module RM001 is a tricarboxylic pathway where acetyl-CoA derived carbon is used to extend the chain length by one. The chain modification modules RM002 (including RM032) and RM033, together with a reductive amination step (RC00006 or RC00036), generate basic and branched-chain amino acids, respectively. The modification module RM030 is used in the biosynthesis of glucosinolates, a class of plant secondary metabolites, for conversion to oxime followed by addition of thio-glucose moiety. Furthermore, the chain extension from 2-oxoadipate to 2-oxosuberate is followed by coenzyme B biosynthesis in methonogenic archaea.

Modules complete in this genome
Valine/isoleucine biosynthesis, pyruvate => valine / 2-oxobutanoate => isoleucine (M00019)
Ornithine biosynthesis, glutamate => ornithine (M00028)
Citrate cycle, first carbon oxidation, oxaloacetate => 2-oxoglutarate (M00010)
Isoleucine biosynthesis, pyruvate => 2-oxobutanoate (M00535)
2-Oxocarboxylic acid chain extension, 2-oxoglutarate => 2-oxoadipate => 2-oxopimelate => 2-oxosuberate (M00608)
Leucine biosynthesis, 2-oxoisovalerate => 2-oxoisocaproate (M00432)
Pyruvate oxidation, pyruvate => acetyl-CoA (M00307)

Related pathways
Citrate cycle (TCA cycle); Arginine biosynthesis; Alanine, aspartate and glutamate metabolism; Glycine, serine and threonine metabolism; Cysteine and methionine metabolism; Valine, leucine and isoleucine biosynthesis; Lysine biosynthesis; Lysine degradation; Pyruvate metabolism; Propanoate metabolism; Methane metabolism
